Pathway: Amino sugar and nucleotide sugar metabolism - Methylacidimicrobium sp. B4
KEGG pathway mehb00520
Organism: Methylacidimicrobium sp. B4
Projected from a reference pathway through KEGG orthologs, so not all of it need apply to this organism.
Only part of this genome's gene assignments is listed here.
Class: Metabolism > Glycan biosynthesis and metabolism

## Reactions
* UDP-glucose <=> UDP-alpha-D-galactose (R00291, EC 5.1.3.2). Catalysed by UDP-glucose 4-epimerase: galE (MacB4_08775).
